Glutathione metabolism in Lactobacillus acidophilus La 14
Subsystem of AGORA2 Lactobacillus acidophilus La 14, a genome-scale metabolic model of Lactobacillus acidophilus La 14, version 2.01. It holds 5 reactions and 5 genes.
Reactions are grouped by the subsystem they have in other AGORA2 strains.

1. Alanyl Aminopeptidase (Cys-Gly), EC 3.4.11.1, 3.4.11.2, 3.4.11.23, 3.4.13.-, 3.4.13.18
   L-cysteinylglycine + H2O => L-cysteine + Glycine  (cytoplasm)
   Genes: LA14_RS03265 or LA14_RS06625 or SO785_RS08820 or SO785_RS00650

2. Gamma-Glutamylcysteine Synthetase, EC 6.3.2.2
   ATP + L-cysteine + L-glutamate => ADP + gamma-L-Glutamyl-L-cysteine + H+ + phosphate  (cytoplasm)

3. Glutathione Synthetase, EC 6.3.2.3
   ATP + gamma-L-Glutamyl-L-cysteine + Glycine => ADP + Reduced glutathione + H+ + phosphate  (cytoplasm)

4. glutathione disulfide reductase, EC 1.8.1.7
   2 Reduced glutathione + NADP+ <=> Oxidized glutathione + H+ + NADPH  (cytoplasm)
   Genes: SO785_RS03220

5. Gamma-glutamyltransferase, EC 2.3.2.2
   L-cysteinylglycine + L-glutamate => Reduced glutathione + H2O  (cytoplasm)